Transport, extracellular in an organism or community that the file does not name
Subsystem of ML_bin_25_pep (JianfengLiu1/Biohydrogen_GEMs_iMeta), a genome-scale metabolic model of an organism or community that the file does not name. It holds 21 reactions and 9 genes.
The model file names no subsystems; reactions are grouped by the subsystem or pathway that their identifiers have in BiGG, VMH, KEGG or MetaCyc, so a group may be only a fragment of its pathway.

reaction | equation | compartment | EC | gene rule | PMID
Acetaldehyde reversible transport | Acetaldehyde [extracellular space] <-> Acetaldehyde [cytosol] | several | - | none (spontaneous) | -
L arganine reversible transport via proton symport | L-Arginine [extracellular space] + H+ [extracellular space] -> L-Arginine [cytosol] + H+ [cytosol] | several | - | ML_bin_25_GM002043 | -
Benzoate transport (diffusion) | Benzoate [extracellular space] <-> Benzoate [cytosol] | several | - | none (spontaneous) | -
Iron  II  transport | Fe2+ [extracellular space] -> Fe2+ [cytosol] | several | - | ML_bin_25_GM001417 | -
D-glucose transport in via proton symport | D-Glucose [extracellular space] + H+ [extracellular space] -> D-Glucose [cytosol] + H+ [cytosol] | several | - | ML_bin_25_GM002382 | -
Glycine transport via sodium symport | Glycine [extracellular space] + Sodium [extracellular space] -> Glycine [cytosol] + Sodium [cytosol] | several | - | ML_bin_25_GM000572 | -
Guanine transport | Guanine [extracellular space] <-> Guanine [cytosol] | several | - | ML_bin_25_GM001725 | -
H2O transport via diffusion | H2O [extracellular space] <-> H2O [cytosol] | several | - | none (spontaneous) | -
Potassium reversible transport  via proton symport | H+ [extracellular space] + Potassium [extracellular space] -> H+ [cytosol] + Potassium [cytosol] | several | - | ML_bin_25_GM000395 | -
Phosphate reversible transport via symport | H+ [extracellular space] + Phosphate [extracellular space] -> H+ [cytosol] + Phosphate [cytosol] | several | - | ML_bin_25_GM000320 | -
L proline reversible transport via proton symport | H+ [extracellular space] + L-Proline [extracellular space] -> H+ [cytosol] + L-Proline [cytosol] | several | - | ML_bin_25_GM000055 | -
Na+/Proline-L symporter | Sodium [extracellular space] + L-Proline [extracellular space] -> Sodium [cytosol] + L-Proline [cytosol] | several | - | ML_bin_25_GM000055 | -
Putrescine/ornithine antiporter | Ornithine [cytosol] + Putrescine [extracellular space] <-> Ornithine [extracellular space] + Putrescine [cytosol] | several | - | ML_bin_25_GM000054 | -
Thymine reversible transport via facilated diffusion | Thymine [extracellular space] <-> Thymine [cytosol] | several | - | ML_bin_25_GM001725 | -
Uracil transport via facilated diffusion | Uracil [extracellular space] <-> Uracil [cytosol] | several | - | ML_bin_25_GM001725 | -
Boundary reactions, extracellular space, both ways: Ethanolamine; Glycolaldehyde; Nicotinate; Urea; L-Homoserine.
Boundary reactions, cytosol, both ways: 4-Aminobutanal.